One subsystem of Pseudomonas_aeruginosa_BLD15_1_SEED_model (liaochen1988/Source_code_for_Pseudomonas_Metabolomics_Paper), a genome-scale metabolic model of Pseudomonas aeruginosa: 13 reactions and 13 genes.
The model file names no subsystems; reactions are grouped by the subsystem or pathway that their identifiers have in BiGG, VMH, KEGG or MetaCyc, so a group may be only a fragment of its pathway.

1. pantetheine amidohydrolase, EC 3.5.1.92
   H2O + Pantetheine <-> PAN + Cysteamine  (cytosol_0)
   Genes: fig|287.6641.peg.4873

2. ATP:pantothenate 4'-phosphotransferase, EC 2.7.1.33
   ATP + PAN <-> ADP + H+ + 4-phosphopantothenate  (cytosol_0)
   Genes: fig|287.6641.peg.741

3. 4 Phosphopantothenate L cysteine ligase, EC 6.3.2.5
   CTP + L-Cysteine + 4-phosphopantothenate -> PPi + CMP + 2 H+ + (R)-4'-Phosphopantothenoyl-L-cysteine  (cytosol_0)
   Genes: fig|287.6641.peg.6363

4. N-[(R)-4'-Phosphopantothenoyl]-L-cysteine carboxy-lyase, EC 4.1.1.36
   H+ + (R)-4'-Phosphopantothenoyl-L-cysteine -> CO2 + Phosphopantetheine  (cytosol_0)
   Genes: fig|287.6641.peg.6363 and fig|287.6641.peg.6363

5. ATP:pantetheine-4'-phosphate adenylyltransferase, EC 2.7.7.3
   ATP + Phosphopantetheine <-> PPi + Dephospho-CoA  (cytosol_0)
   Genes: fig|287.6641.peg.424

6. ATP:dephospho-CoA 3'-phosphotransferase, EC 2.7.1.24
   ATP + Dephospho-CoA -> ADP + CoA + H+  (cytosol_0)
   Genes: fig|287.6641.peg.5415

7. 4 Phosphopantothenate L cysteine ligase, EC 6.3.2.5, 6.3.2.51
   ATP + L-Cysteine + 4-phosphopantothenate -> PPi + AMP + 2 H+ + (R)-4'-Phosphopantothenoyl-L-cysteine  (cytosol_0)
   Genes: fig|287.6641.peg.6363

8. Pantoate NADP 2 oxidoreductase, EC 1.1.1.169
   NADP + Pantoate <-> NADPH + H+ + 2-Dehydropantoate  (cytosol_0)
   Genes: (fig|287.6641.peg.5278 or fig|287.6641.peg.3987) or (fig|287.6641.peg.5278 or fig|287.6641.peg.3987)

9. 5 10 Methylenetetrahydrofolate 3 methyl 2 oxobutanoate hydroxymethyltransferase, EC 2.1.2.11
   H2O + 3-Methyl-2-oxobutanoate + 5-10-Methylenetetrahydrofolate <-> Tetrahydrofolate + 2-Dehydropantoate  (cytosol_0)
   Genes: (fig|287.6641.peg.4145 or fig|287.6641.peg.5643) or fig|287.6641.peg.5773

10. 2,3-Dihydroxy-3-methylbutanoate:NADP+ oxidoreductase (isomerizing), EC 1.1.1.86
   ALCTT + H+ + NADPH -> NADP + 2,3-Dihydroxy-isovalerate  (cytosol_0)
   Genes: unknown gene

11. 2,3-Dihydroxy-3-methylbutanoate hydro-lyase, EC 4.2.1.9
   2,3-Dihydroxy-isovalerate -> H2O + 3-Methyl-2-oxobutanoate  (cytosol_0)
   Genes: fig|287.6641.peg.414

12. [Acyl-carrier-protein] 4'-pantetheine-phosphohydrolase, EC 3.1.4.14
   H2O + ACP -> 2 H+ + Phosphopantetheine + apo-ACP  (cytosol_0)
   Genes: fig|287.6641.peg.5233

13. CoA:apo-[acyl-carrier-protein] pantetheinephosphotransferase, EC 2.7.8.-, 2.7.8.7
   CoA + apo-ACP <-> Adenosine 3-5-bisphosphate + ACP  (cytosol_0)
   Genes: fig|287.6641.peg.4594

Subsystem: Pantothenate and CoA biosynthesis